Pathway: Metabolic pathways - Pseudomonas alloputida (part 4 of 10)
KEGG pathway pald01100
Organism: Pseudomonas alloputida (Prokaryotes > Bacteria > other Gammaproteobacteria > Pseudomonas)
Projected from a reference pathway through KEGG orthologs, so not all of it need apply to this organism.

Pyrimidine ribonucleotide biosynthesis, UMP => UDP/UTP,CDP/CTP (module M00052, complete in this genome):
1. UMP <=> UDP. ATP + UMP <=> ADP + UDP (R00158, EC 2.7.4.22). Catalysed by uridylate kinase: pyrH (LU682_023190).
2. UDP <=> UTP. ATP + UDP <=> ADP + UTP (R00156, EC 2.7.4.6). Catalysed by nucleoside-diphosphate kinase: ndk.
3. UTP <=> CTP. ATP + UTP + Ammonia <=> ADP + Orthophosphate + CTP (R00571, EC 6.3.4.2). Catalysed by CTP synthase: LU682_023110. Alternatively: ATP + UTP + L-Glutamine + H2O <=> ADP + Orthophosphate + CTP + L-Glutamate (R00573, EC 6.3.4.2). Catalysed by CTP synthase: LU682_023110.
4. CTP <=> CDP. ATP + CDP <=> ADP + CTP (R00570, EC 2.7.4.6). Catalysed by nucleoside-diphosphate kinase: ndk.

Tyrosine degradation, tyrosine => homogentisate (module M00044, complete in this genome):
1. L-Tyrosine <=> 3-(4-Hydroxyphenyl)pyruvate. L-Tyrosine + 2-Oxoglutarate <=> 3-(4-Hydroxyphenyl)pyruvate + L-Glutamate (R00734, EC 2.6.1.57, 2.6.1.9). Catalysed by histidinol-phosphate aminotransferase: hisC; aromatic-amino-acid transaminase: LU682_012050, LU682_021195.
2. 3-(4-Hydroxyphenyl)pyruvate <=> Homogentisate. 3-(4-Hydroxyphenyl)pyruvate + Oxygen <=> Homogentisate + CO2 (R02521, EC 1.13.11.27). Catalysed by 4-hydroxyphenylpyruvate dioxygenase: hppD (LU682_012850).
3. Homogentisate <=> 4-Maleylacetoacetate. Homogentisate + Oxygen <=> 4-Maleylacetoacetate (R02519, EC 1.13.11.5). Catalysed by homogentisate 1,2-dioxygenase: hmgA (LU682_025185).
4. 4-Maleylacetoacetate <=> 4-Fumarylacetoacetate (R03181, EC 5.2.1.2). Catalysed by maleylacetoacetate isomerase: maiA (LU682_025175).
5. 4-Fumarylacetoacetate <=> Acetoacetate + Fumarate. Acetoacetate + Fumarate <=> 4-Fumarylacetoacetate + H2O (R01364, EC 3.7.1.2). Catalysed by fumarylacetoacetase: fahA (LU682_025180).

Histidine degradation, histidine => N-formiminoglutamate => glutamate (module M00045, complete in this genome):
1. L-Histidine <=> Urocanate. L-Histidine <=> Urocanate + Ammonia (R01168, EC 4.3.1.3). Catalysed by histidine ammonia-lyase: hutH (LU682_027385).
2. Urocanate <=> 4-Imidazolone-5-propanoate. 4-Imidazolone-5-propanoate <=> Urocanate + H2O (R02914, EC 4.2.1.49). Catalysed by urocanate hydratase: hutU (LU682_027390).
3. 4-Imidazolone-5-propanoate <=> N-Formimino-L-glutamate. 4-Imidazolone-5-propanoate + H2O <=> N-Formimino-L-glutamate (R02288, EC 3.5.2.7). Catalysed by imidazolonepropionase: hutI (LU682_027375).
4. N-Formimino-L-glutamate <=> N-Formyl-L-glutamate. N-Formimino-L-glutamate + H2O <=> N-Formyl-L-glutamate + Ammonia (R02286, EC 3.5.3.13). Catalysed by formimidoylglutamate deiminase: LU682_027405.
5. N-Formyl-L-glutamate <=> L-Glutamate. N-Formyl-L-glutamate + H2O <=> Formate + L-Glutamate (R00525, EC 3.5.1.68). Catalysed by N-formylglutamate deformylase: hutG (LU682_027370).

NAD biosynthesis, aspartate => quinolinate => NAD (module M00115, complete in this genome):
1. L-Aspartate <=> Iminoaspartate. L-Aspartate + Oxygen <=> Iminoaspartate + Hydrogen peroxide (R00481, EC 1.4.3.16). Catalysed by L-aspartate oxidase: nadB (LU682_023750).
2. Iminoaspartate <=> Quinolinate. Quinolinate + 2 H2O + Orthophosphate <=> Iminoaspartate + Glycerone phosphate (R04292, EC 2.5.1.72). Catalysed by quinolinate synthase: nadA (LU682_006545).
3. Quinolinate <=> Nicotinate D-ribonucleotide. Nicotinate D-ribonucleotide + Diphosphate + CO2 <=> Quinolinate + 5-Phospho-alpha-D-ribose 1-diphosphate (R03348, EC 2.4.2.19). Catalysed by nicotinate-nucleotide pyrophosphorylase (carboxylating): nadC (LU682_004245).
4. Nicotinate D-ribonucleotide <=> Deamino-NAD+. ATP + Nicotinate D-ribonucleotide <=> Diphosphate + Deamino-NAD+ (R03005, EC 2.7.7.18). Catalysed by nicotinate-nucleotide adenylyltransferase: nadD (LU682_026235).
5. Deamino-NAD+ <=> NAD+. ATP + Deamino-NAD+ + Ammonia <=> AMP + Diphosphate + NAD+ (R00189, EC 6.3.1.5). Catalysed by NAD+ synthase: nadE (LU682_026550).

Coenzyme A biosynthesis, pantothenate => CoA (module M00120, complete in this genome):
1. Pantothenate <=> D-4'-Phosphopantothenate. ATP + Pantothenate <=> ADP + D-4'-Phosphopantothenate (R03018, EC 2.7.1.33). Catalysed by type III pantothenate kinase: LU682_002215.
2. D-4'-Phosphopantothenate <=> (R)-4'-Phosphopantothenoyl-L-cysteine. CTP + D-4'-Phosphopantothenate + L-Cysteine <=> CMP + Diphosphate + (R)-4'-Phosphopantothenoyl-L-cysteine (R04231, EC 6.3.2.5). Catalysed by phosphopantothenoylcysteine decarboxylase / phosphopantothenate---cysteine ligase: coaBC (LU682_029025).
3. (R)-4'-Phosphopantothenoyl-L-cysteine <=> Pantetheine 4'-phosphate. (R)-4'-Phosphopantothenoyl-L-cysteine <=> Pantetheine 4'-phosphate + CO2 (R03269, EC 4.1.1.36). Catalysed by phosphopantothenoylcysteine decarboxylase / phosphopantothenate---cysteine ligase: coaBC.
4. Pantetheine 4'-phosphate <=> Dephospho-CoA. ATP + Pantetheine 4'-phosphate <=> Diphosphate + Dephospho-CoA (R03035, EC 2.7.7.3). Catalysed by pantetheine-phosphate adenylyltransferase: coaD (LU682_027845).
5. Dephospho-CoA <=> CoA. ATP + Dephospho-CoA <=> ADP + CoA (R00130, EC 2.7.1.24). Catalysed by dephospho-CoA kinase: coaE (LU682_003395).

Biotin biosynthesis, pimeloyl-ACP/CoA => biotin (module M00123, complete in this genome):
1. Pimeloyl-[acyl-carrier protein] <=> 8-Amino-7-oxononanoate. Pimeloyl-[acyl-carrier protein] + L-Alanine <=> 8-Amino-7-oxononanoate + Acyl-carrier protein + CO2 (R10124, EC 2.3.1.47). Catalysed by 8-amino-7-oxononanoate synthase: bioF (LU682_001755).
2. New starting compound: Pimeloyl-CoA <=> 8-Amino-7-oxononanoate. Pimeloyl-CoA + L-Alanine <=> 8-Amino-7-oxononanoate + CoA + CO2 (R03210, EC 2.3.1.47). Catalysed by 8-amino-7-oxononanoate synthase: bioF.
3. 8-Amino-7-oxononanoate <=> 7,8-Diaminononanoate. S-Adenosyl-L-methionine + 8-Amino-7-oxononanoate <=> S-Adenosyl-4-methylthio-2-oxobutanoate + 7,8-Diaminononanoate (R03231, EC 2.6.1.62). Catalysed by adenosylmethionine---8-amino-7-oxononanoate aminotransferase: LU682_027145.
4. 7,8-Diaminononanoate <=> Dethiobiotin. ATP + 7,8-Diaminononanoate + CO2 <=> ADP + Orthophosphate + Dethiobiotin (R03182, EC 6.3.3.3). Catalysed by dethiobiotin synthetase: bioD (LU682_001770).
5. Dethiobiotin <=> Biotin. Dethiobiotin + Sulfur donor + 2 S-Adenosyl-L-methionine + 2 e- + 2 H+ <=> Biotin + 2 L-Methionine + 2 5'-Deoxyadenosine (R01078, EC 2.8.1.6). Catalysed by biotin synthase: bioB (LU682_001750).

Arginine succinyltransferase pathway, arginine => glutamate (module M00879, complete in this genome):
1. L-Arginine <=> N2-Succinyl-L-arginine. Succinyl-CoA + L-Arginine <=> CoA + N2-Succinyl-L-arginine (R00832, EC 2.3.1.109). Catalysed by arginine N-succinyltransferase: aruF (LU682_007875), astA (LU682_007880).
2. N2-Succinyl-L-arginine <=> N2-Succinyl-L-ornithine. N2-Succinyl-L-arginine + 2 H2O <=> N2-Succinyl-L-ornithine + CO2 + 2 Ammonia (R04189, EC 3.5.3.23). Catalysed by succinylarginine dihydrolase: astB (LU682_007890).
3. N2-Succinyl-L-ornithine <=> N-Succinyl-L-glutamate 5-semialdehyde. N2-Succinyl-L-ornithine + 2-Oxoglutarate <=> N-Succinyl-L-glutamate 5-semialdehyde + L-Glutamate (R04217, EC 2.6.1.81). Catalysed by succinylornithine aminotransferase: LU682_007870.
4. N-Succinyl-L-glutamate 5-semialdehyde <=> N-Succinyl-L-glutamate. N-Succinyl-L-glutamate 5-semialdehyde + NAD+ + H2O <=> N-Succinyl-L-glutamate + NADH + H+ (R05049, EC 1.2.1.71). Catalysed by succinylglutamic semialdehyde dehydrogenase: astD (LU682_007885).
5. N-Succinyl-L-glutamate <=> L-Glutamate. N-Succinyl-L-glutamate + H2O <=> L-Glutamate + Succinate (R00411, EC 3.5.1.96). Catalysed by succinylglutamate desuccinylase: astE (LU682_007900).

Molybdenum cofactor biosynthesis, GTP => molybdenum cofactor (module M00880, complete in this genome):
1. GTP <=> (8S)-3',8-Cyclo-7,8-dihydroguanosine 5'-triphosphate. GTP + S-Adenosyl-L-methionine + Reduced acceptor <=> (8S)-3',8-Cyclo-7,8-dihydroguanosine 5'-triphosphate + 5'-Deoxyadenosine + L-Methionine + Acceptor (R09394, EC 4.1.99.22). Catalysed by GTP 3',8-cyclase: moaA (LU682_007020), LU682_021215.
2. (8S)-3',8-Cyclo-7,8-dihydroguanosine 5'-triphosphate <=> Precursor Z. (8S)-3',8-Cyclo-7,8-dihydroguanosine 5'-triphosphate + H2O <=> Precursor Z + Diphosphate (R11372, EC 4.6.1.17). Catalysed by cyclic pyranopterin monophosphate synthase: moaC (LU682_024925).
3. Precursor Z <=> Molybdopterin. Precursor Z + 2 Thiocarboxy-[sulfur-carrier protein] <=> Molybdopterin + 2 Sulfur-carrier protein (R09395, EC 2.8.1.12). Catalysed by molybdopterin synthase catalytic subunit: moaE (LU682_024915).
4. Molybdopterin <=> Adenylated molybdopterin. ATP + Molybdopterin <=> Diphosphate + Adenylated molybdopterin (R09726, EC 2.7.7.75). Catalysed by molybdopterin adenylyltransferase: moaB (LU682_007005), moaB (LU682_020335).
5. Adenylated molybdopterin <=> Molybdoenzyme molybdenum cofactor. Adenylated molybdopterin + Molybdate <=> Molybdoenzyme molybdenum cofactor + AMP + H2O (R09735, EC 2.10.1.1). Catalysed by molybdopterin molybdotransferase: LU682_020330.

Adenine ribonucleotide biosynthesis, IMP => ADP,ATP (module M00049, complete in this genome):
1. IMP <=> N6-(1,2-Dicarboxyethyl)-AMP. GTP + IMP + L-Aspartate <=> GDP + Orthophosphate + N6-(1,2-Dicarboxyethyl)-AMP (R01135, EC 6.3.4.4). Catalysed by adenylosuccinate synthase: LU682_026660.
2. N6-(1,2-Dicarboxyethyl)-AMP <=> AMP. N6-(1,2-Dicarboxyethyl)-AMP <=> Fumarate + AMP (R01083, EC 4.3.2.2). Catalysed by adenylosuccinate lyase: purB.
3. AMP <=> ADP. ATP + AMP <=> 2 ADP (R00127, EC 2.7.4.3). Catalysed by adenylate kinase: adk (LU682_023355).
4. ADP <=> ATP. ATP + NDP <=> ADP + Nucleoside triphosphate (R00331, EC 2.7.4.6). Catalysed by nucleoside-diphosphate kinase: ndk.

CMP-KDO biosynthesis, ribulose-5P => CMP-KDO (module M00063, complete in this genome):
1. D-Ribulose 5-phosphate <=> D-Arabinose 5-phosphate. D-Arabinose 5-phosphate <=> D-Ribulose 5-phosphate (R01530, EC 5.3.1.13). Catalysed by arabinose-5-phosphate isomerase: LU682_005105, LU682_021845.
2. D-Arabinose 5-phosphate <=> 3-Deoxy-D-manno-octulosonate 8-phosphate. 3-Deoxy-D-manno-octulosonate 8-phosphate + Orthophosphate <=> Phosphoenolpyruvate + D-Arabinose 5-phosphate + H2O (R03254, EC 2.5.1.55). Catalysed by 2-dehydro-3-deoxyphosphooctonate aldolase (KDO 8-P synthase): kdsA (LU682_021840), kdsA (LU682_023105).
3. 3-Deoxy-D-manno-octulosonate 8-phosphate <=> 3-Deoxy-D-manno-octulosonate. 3-Deoxy-D-manno-octulosonate 8-phosphate + H2O <=> 3-Deoxy-D-manno-octulosonate + Orthophosphate (R03350, EC 3.1.3.45). Catalysed by 3-deoxy-D-manno-octulosonate 8-phosphate phosphatase (KDO 8-P phosphatase): LU682_005100.
4. 3-Deoxy-D-manno-octulosonate <=> CMP-3-deoxy-D-manno-octulosonate. CTP + 3-Deoxy-D-manno-octulosonate <=> Diphosphate + CMP-3-deoxy-D-manno-octulosonate (R03351, EC 2.7.7.38). Catalysed by 3-deoxy-manno-octulosonate cytidylyltransferase (CMP-KDO synthetase): kdsB (LU682_021320).

Entner-Doudoroff pathway, glucose-6P => glyceraldehyde-3P + pyruvate (module M00008, complete in this genome):
1. beta-D-Glucose 6-phosphate <=> D-Glucono-1,5-lactone 6-phosphate. Reaction R02736 (zwf), as in step 1 of module M00004.
2. D-Glucono-1,5-lactone 6-phosphate <=> 6-Phospho-D-gluconate. Reaction R02035 (pgl, LU682_010435), as in step 2 of module M00004.
3. 6-Phospho-D-gluconate <=> 2-Dehydro-3-deoxy-6-phospho-D-gluconate. 6-Phospho-D-gluconate <=> 2-Dehydro-3-deoxy-6-phospho-D-gluconate + H2O (R02036, EC 4.2.1.12). Catalysed by phosphogluconate dehydratase: edd (LU682_005360).
4. 2-Dehydro-3-deoxy-6-phospho-D-gluconate <=> D-Glyceraldehyde 3-phosphate + Pyruvate (R05605, EC 4.1.2.14). Catalysed by 2-dehydro-3-deoxyphosphogluconate aldolase / (4S)-4-hydroxy-2-oxoglutarate aldolase: LU682_005430.

Assimilatory sulfate reduction, sulfate => H2S (module M00176, complete in this genome):
1. Sulfate <=> Adenylyl sulfate. ATP + Sulfate <=> Diphosphate + Adenylyl sulfate (R00529, EC 2.7.7.4). Catalysed by bifunctional enzyme CysN/CysC: cysN (LU682_024865); sulfate adenylyltransferase subunit 2: cysD (LU682_024870).
2. Adenylyl sulfate <=> 3'-Phosphoadenylyl sulfate. ATP + Adenylyl sulfate <=> ADP + 3'-Phosphoadenylyl sulfate (R00509, EC 2.7.1.25). Catalysed by bifunctional enzyme CysN/CysC: cysN.
3. 3'-Phosphoadenylyl sulfate <=> Sulfite. Thioredoxin + 3'-Phosphoadenylyl sulfate <=> Thioredoxin disulfide + Sulfite + Adenosine 3',5'-bisphosphate (R02021, EC 1.8.4.8). Catalysed by phosphoadenosine phosphosulfate reductase: LU682_019335.
4. Sulfite <=> Hydrogen sulfide. Hydrogen sulfide + 3 NADP+ + 3 H2O <=> Sulfite + 3 NADPH + 3 H+ (R00858, EC 1.8.1.2). Catalysed by sulfite reductase (NADPH) flavoprotein alpha-component: LU682_004620, LU682_022640; sulfite reductase (NADPH) hemoprotein beta-component: LU682_019120.

Glycine cleavage system (module M00621, complete in this genome):
1. Glycine + Lipoylprotein <=> [Protein]-S8-aminomethyldihydrolipoyllysine + CO2 (R03425, EC 1.4.4.2). Catalysed by glycine cleavage system P protein (glycine dehydrogenase): gcvP (LU682_005250), gcvP (LU682_028205).
2. [Protein]-S8-aminomethyldihydrolipoyllysine + Tetrahydrofolate <=> Dihydrolipoylprotein + 5,10-Methylenetetrahydrofolate + Ammonia (R04125, EC 2.1.2.10). Catalysed by glycine cleavage system T protein (aminomethyltransferase): gcvT (LU682_005240), gcvT (LU682_028215).
3. Dihydrolipoylprotein <=> Lipoylprotein. Dihydrolipoylprotein + NAD+ <=> Lipoylprotein + NADH + H+ (R03815, EC 1.8.1.4). Catalysed by dihydrolipoyl dehydrogenase: lpdA.
4. From the substrate of step 2: Glycine + Tetrahydrofolate <=> Ammonia + 5,10-Methylenetetrahydrofolate. Glycine + Tetrahydrofolate + NAD+ <=> 5,10-Methylenetetrahydrofolate + Ammonia + CO2 + NADH + H+ (R01221, EC 1.4.1.27). Catalysed by glycine cleavage system P protein (glycine dehydrogenase): gcvP; dihydrolipoyl dehydrogenase: lpdA; glycine cleavage system T protein (aminomethyltransferase): gcvT; glycine cleavage system H protein: gcvH (LU682_005255), gcvH (LU682_028210).

Catechol ortho-cleavage, catechol => 3-oxoadipate (module M00568, complete in this genome):
1. Catechol <=> cis,cis-Muconate. Catechol + Oxygen <=> cis,cis-Muconate (R00817, EC 1.13.11.1). Catalysed by catechol 1,2-dioxygenase: catA (LU682_011625), catA (LU682_014695).
2. cis,cis-Muconate <=> (S)-5-Oxo-2,5-dihydrofuran-2-acetate (R06989, EC 5.5.1.1). Catalysed by muconate cycloisomerase: LU682_011615.
3. (S)-5-Oxo-2,5-dihydrofuran-2-acetate <=> 2-Oxo-2,3-dihydrofuran-5-acetate (R06990, EC 5.3.3.4). Catalysed by muconolactone D-isomerase: catC (LU682_011620).
4. 2-Oxo-2,3-dihydrofuran-5-acetate <=> 3-Oxoadipate. 2-Oxo-2,3-dihydrofuran-5-acetate + H2O <=> 3-Oxoadipate (R02991, EC 3.1.1.24). Catalysed by 3-oxoadipate enol-lactonase: pcaD (LU682_024475).

Leucine biosynthesis, 2-oxoisovalerate => 2-oxoisocaproate (module M00432, complete in this genome):
1. 3-Methyl-2-oxobutanoic acid + Acetyl-CoA <=> alpha-Isopropylmalate. alpha-Isopropylmalate + CoA <=> Acetyl-CoA + 3-Methyl-2-oxobutanoic acid + H2O (R01213, EC 2.3.3.13). Catalysed by 2-isopropylmalate synthase: leuA (LU682_005440).
2. alpha-Isopropylmalate => (2R,3S)-3-Isopropylmalate. alpha-Isopropylmalate <=> 2-Isopropylmaleate + H2O (R03968, EC 4.2.1.33). Catalysed by 3-isopropylmalate/(R)-2-methylmalate dehydratase large subunit: leuC (LU682_021105); 3-isopropylmalate/(R)-2-methylmalate dehydratase small subunit: leuD (LU682_021100). Then: (2R,3S)-3-Isopropylmalate <=> 2-Isopropylmaleate + H2O (R04001, EC 4.2.1.33). Catalysed by 3-isopropylmalate/(R)-2-methylmalate dehydratase large subunit: leuC; 3-isopropylmalate/(R)-2-methylmalate dehydratase small subunit: leuD.
3. (2R,3S)-3-Isopropylmalate <=> 4-Methyl-2-oxopentanoate. (2R,3S)-3-Isopropylmalate + NAD+ <=> (2S)-2-Isopropyl-3-oxosuccinate + NADH + H+ (R04426, EC 1.1.1.85). Catalysed by 3-isopropylmalate dehydrogenase: leuB (LU682_021090). Then: 4-Methyl-2-oxopentanoate + CO2 <=> (2S)-2-Isopropyl-3-oxosuccinate (R01652). Non-enzymatic.

Fatty acid biosynthesis, initiation (module M00082, complete in this genome):
1. Acetyl-CoA <=> Malonyl-CoA. ATP + Acetyl-CoA + HCO3- <=> ADP + Orthophosphate + Malonyl-CoA (R00742, EC 6.4.1.2). Catalysed by acetyl-CoA carboxylase, biotin carboxylase subunit: accC (LU682_002965); acetyl-CoA carboxylase carboxyl transferase subunit alpha: LU682_023120; acetyl-CoA carboxylase carboxyl transferase subunit beta: accD (LU682_021050); acetyl-CoA carboxylase biotin carboxyl carrier protein: accB (LU682_002970).
2. Malonyl-CoA <=> Malonyl-[acyl-carrier protein]. Malonyl-CoA + Acyl-carrier protein <=> CoA + Malonyl-[acyl-carrier protein] (R01626, EC 2.3.1.39). Catalysed by [acyl-carrier-protein] S-malonyltransferase: fabD (LU682_021265).
3. From the substrate of step 1: Acetyl-CoA <=> Acetyl-[acyl-carrier protein]. Reaction R01624. No gene is listed for this step.
4. Acetyl-[acyl-carrier protein] + Malonyl-[acyl-carrier protein] <=> Acetoacetyl-[acp]. Reaction R04355 (LU682_002815, fabB, fabF), as in step 1 of module M00083.
- Alternative to steps 3-4: Acetyl-CoA + Malonyl-[acyl-carrier protein] <=> Acetoacetyl-[acp]. Acetyl-CoA + Malonyl-[acyl-carrier protein] <=> Acetoacetyl-[acp] + CoA + CO2 (R10707, EC 2.3.1.180). Catalysed by 3-oxoacyl-[acyl-carrier-protein] synthase III: LU682_008110.

dTDP-L-Rha biosynthesis, Glc-1P => dTDP-L-Rha (module M00793, complete in this genome):
1. D-Glucose 1-phosphate <=> dTDP-glucose. dTTP + D-Glucose 1-phosphate <=> Diphosphate + dTDP-glucose (R02328, EC 2.7.7.24). Catalysed by glucose-1-phosphate thymidylyltransferase: rfbA (LU682_021960).
2. dTDP-glucose <=> dTDP-4-oxo-6-deoxy-D-glucose. dTDP-glucose <=> dTDP-4-oxo-6-deoxy-D-glucose + H2O (R06513, EC 4.2.1.46). Catalysed by dTDP-glucose 4,6-dehydratase: rfbB (LU682_021950).
3. dTDP-4-oxo-6-deoxy-D-glucose <=> dTDP-4-dehydro-beta-L-rhamnose (R06514, EC 5.1.3.13). Catalysed by dTDP-4-dehydrorhamnose 3,5-epimerase: rfbC (LU682_001185), rfbC (LU682_021965).
4. dTDP-4-dehydro-beta-L-rhamnose <=> dTDP-L-rhamnose. dTDP-L-rhamnose + NADP+ <=> dTDP-4-dehydro-beta-L-rhamnose + NADPH + H+ (R02777, EC 1.1.1.133). Catalysed by dTDP-4-dehydrorhamnose reductase: LU682_002555, rfbD (LU682_021955).

Lipoic acid biosynthesis, plants and bacteria, octanoyl-ACP => dihydrolipoyl-E2/H (module M00881, complete in this genome):
1. Octanoyl-[acp] <=> [Lipoyl-carrier protein E2]-N6-octanoyl-L-lysine. Octanoyl-[acp] + Lipoyl-carrier protein E2 <=> [Lipoyl-carrier protein E2]-N6-octanoyl-L-lysine + Acyl-carrier protein (R12427, EC 2.3.1.181). Catalysed by lipoyl(octanoyl) transferase: lipB (LU682_026190).
2. [Lipoyl-carrier protein E2]-N6-octanoyl-L-lysine <=> Enzyme N6-(dihydrolipoyl)lysine. [Lipoyl-carrier protein E2]-N6-octanoyl-L-lysine + [Fe-S] cluster scaffold protein carrying a [4Fe-4S]2+ cluster + 2 S-Adenosyl-L-methionine + 2 Reduced [2Fe-2S] ferredoxin + 8 H+ <=> Enzyme N6-(dihydrolipoyl)lysine + [Fe-S] cluster scaffold protein + 2 Hydrogen sulfide + 4 Fe2+ + 2 L-Methionine + 2 5'-Deoxyadenosine + 2 Oxidized [2Fe-2S] ferredoxin (R12423, EC 2.8.1.8). Catalysed by lipoyl synthase: lipA (LU682_026185).
3. From the substrate of step 1: Octanoyl-[acp] <=> [Glycine cleavage system H]-N6-octanoyl-L-lysine. Octanoyl-[acp] + Glycine cleavage system H <=> [Glycine cleavage system H]-N6-octanoyl-L-lysine + Acyl-carrier protein (R12428, EC 2.3.1.181). Catalysed by lipoyl(octanoyl) transferase: lipB.
4. [Glycine cleavage system H]-N6-octanoyl-L-lysine <=> Dihydrolipoylprotein. [Glycine cleavage system H]-N6-octanoyl-L-lysine + [Fe-S] cluster scaffold protein carrying a [4Fe-4S]2+ cluster + 2 S-Adenosyl-L-methionine + 2 Reduced [2Fe-2S] ferredoxin + 8 H+ <=> Dihydrolipoylprotein + [Fe-S] cluster scaffold protein + 2 Hydrogen sulfide + 4 Fe2+ + 2 L-Methionine + 2 5'-Deoxyadenosine + 2 Oxidized [2Fe-2S] ferredoxin (R12424, EC 2.8.1.8). Catalysed by lipoyl synthase: lipA.

Hydroxyproline degradation, trans-4-hydroxy-L-proline => 2-oxoglutarate (module M00948, complete in this genome):
1. Hydroxyproline <=> cis-4-Hydroxy-D-proline (R03296, EC 5.1.1.8). Catalysed by 4-hydroxyproline epimerase: LU682_006980.
2. cis-4-Hydroxy-D-proline <=> 1-Pyrroline-4-hydroxy-2-carboxylate. cis-4-Hydroxy-D-proline + Acceptor <=> 1-Pyrroline-4-hydroxy-2-carboxylate + Reduced acceptor (R11428, EC 1.5.99.-). Catalysed by D-hydroxyproline dehydrogenase: LU682_006965.
3. 1-Pyrroline-4-hydroxy-2-carboxylate <=> 2,5-Dioxopentanoate. 1-Pyrroline-4-hydroxy-2-carboxylate + H2O <=> 2,5-Dioxopentanoate + Ammonia (R02280, EC 3.5.4.22). Catalysed by 1-pyrroline-4-hydroxy-2-carboxylate deaminase: LU682_006975.
4. 2,5-Dioxopentanoate <=> 2-Oxoglutarate. 2,5-Dioxopentanoate + NADP+ + H2O <=> 2-Oxoglutarate + NADPH + H+ (R00264, EC 1.2.1.26, 1.2.1.3). Catalysed by aldehyde dehydrogenase (NAD+): LU682_013865; 2,5-dioxopentanoate dehydrogenase: LU682_006970, LU682_011990, LU682_017700.

Guanine ribonucleotide degradation, GMP => Urate (module M00959, complete in this genome):
1. GMP <=> Guanosine. GMP + H2O <=> Guanosine + Orthophosphate (R01227, EC 3.1.3.5, 3.1.3.-). Catalysed by 5'-nucleotidase: LU682_017975, LU682_023810; 5'/3'-nucleotidase: surE; GMP/IMP 5'-nucleotidase: yrfG.
2. Guanosine <=> Guanine. Guanosine + Orthophosphate <=> Guanine + alpha-D-Ribose 1-phosphate (R02147, EC 2.4.2.1). Catalysed by purine-nucleoside/S-methyl-5'-thioadenosine phosphorylase / adenosine deaminase: pgeF; purine/pyrimidine-nucleoside phosphorylase: LU682_008845.
3. Guanine <=> Xanthine. Guanine + H2O <=> Xanthine + Ammonia (R01676, EC 3.5.4.3). Catalysed by guanine deaminase: guaD (LU682_008605).
4. Xanthine <=> Urate. Reaction R02103 (LU682_013460, LU682_013465, xdhA, xdhB, LU682_013470), as in step 7 of module M00958.

UDP-MurNAc biosynthesis, anhMurNAc => UDP-MurNAc (module M00996, complete in this genome):
1. 1,6-Anhydro-N-acetyl-beta-muramate <=> N-Acetylmuramic acid 6-phosphate. ATP + 1,6-Anhydro-N-acetyl-beta-muramate + H2O <=> ADP + N-Acetylmuramic acid 6-phosphate (R12755, EC 2.7.1.170). Catalysed by anhydro-N-acetylmuramic acid kinase: LU682_002180.
2. N-Acetylmuramic acid 6-phosphate <=> N-Acetylmuramate. N-Acetylmuramic acid 6-phosphate + H2O <=> N-Acetylmuramate + Orthophosphate (R11785, EC 3.1.3.105). Catalysed by N-acetyl-D-muramate 6-phosphate phosphatase: mupP (LU682_022065).
3. N-Acetylmuramate <=> N-Acetylmuramic acid alpha-1-phosphate. N-Acetylmuramate + ATP <=> N-Acetylmuramic acid alpha-1-phosphate + ADP (R11024, EC 2.7.1.221). Catalysed by N-acetylmuramate 1-kinase: LU682_002040.
4. N-Acetylmuramic acid alpha-1-phosphate <=> UDP-N-acetylmuramate. N-Acetylmuramic acid alpha-1-phosphate + UTP <=> UDP-N-acetylmuramate + Diphosphate (R11025, EC 2.7.7.99). Catalysed by N-acetyl-alpha-D-muramate 1-phosphate uridylyltransferase: LU682_002045.

Serine biosynthesis, glycerate-3P => serine (module M00020, complete in this genome):
1. 3-Phospho-D-glycerate <=> 3-Phosphonooxypyruvate. 3-Phospho-D-glycerate + NAD+ <=> 3-Phosphonooxypyruvate + NADH + H+ (R01513, EC 1.1.1.95). Catalysed by D-3-phosphoglycerate dehydrogenase / 2-oxoglutarate reductase: LU682_017965, serA (LU682_028015).
2. 3-Phosphonooxypyruvate <=> O-Phospho-L-serine. O-Phospho-L-serine + 2-Oxoglutarate <=> 3-Phosphonooxypyruvate + L-Glutamate (R04173, EC 2.6.1.52). Catalysed by phosphoserine aminotransferase: serC.
3. O-Phospho-L-serine <=> L-Serine. O-Phospho-L-serine + H2O <=> L-Serine + Orthophosphate (R00582, EC 3.1.3.3). Catalysed by phosphoserine phosphatase: serB (LU682_026760).

Phenylalanine biosynthesis, chorismate => phenylpyruvate => phenylalanine (module M00024, complete in this genome):
1. Chorismate <=> Prephenate (R01715, EC 5.4.99.5). Catalysed by chorismate mutase / prephenate dehydratase: pheA (LU682_022040).
2. Prephenate <=> Phenylpyruvate. Prephenate <=> Phenylpyruvate + H2O + CO2 (R01373, EC 4.2.1.51). Catalysed by chorismate mutase / prephenate dehydratase: pheA.
3. Phenylpyruvate <=> L-Phenylalanine. L-Phenylalanine + 2-Oxoglutarate <=> Phenylpyruvate + L-Glutamate (R00694, EC 2.6.1.57, 2.6.1.9). Catalysed by histidinol-phosphate aminotransferase: hisC; aromatic-amino-acid transaminase: LU682_012050, LU682_021195.

Tyrosine biosynthesis, chorismate => arogenate => tyrosine (module M00040, complete in this genome):
1. Chorismate <=> Prephenate. Reaction R01715 (pheA), as in step 1 of module M00024.
2. Prephenate <=> L-Arogenate. Oxaloacetate + L-Arogenate <=> L-Aspartate + Prephenate (R01731, EC 2.6.1.57). Catalysed by aromatic-amino-acid transaminase: LU682_012050, LU682_021195.
3. L-Arogenate <=> L-Tyrosine. L-Arogenate + NAD+ <=> L-Tyrosine + CO2 + NADH + H+ (R00732, EC 1.3.1.43). Catalysed by cyclohexadieny/prephenate dehydrogenase / 3-phosphoshikimate 1-carboxyvinyltransferase: LU682_022035.

Proline biosynthesis, glutamate => proline (module M00015, complete in this genome):
1. L-Glutamate <=> L-Glutamyl 5-phosphate. ATP + L-Glutamate <=> ADP + L-Glutamyl 5-phosphate (R00239, EC 2.7.2.11). Catalysed by glutamate 5-kinase: proB (LU682_003730).
2. L-Glutamyl 5-phosphate <=> L-Glutamate 5-semialdehyde. L-Glutamate 5-semialdehyde + Orthophosphate + NADP+ <=> L-Glutamyl 5-phosphate + NADPH + H+ (R03313, EC 1.2.1.41). Catalysed by glutamate-5-semialdehyde dehydrogenase: LU682_026240.
3. L-Glutamate 5-semialdehyde <=> (S)-1-Pyrroline-5-carboxylate. L-Glutamate 5-semialdehyde <=> (S)-1-Pyrroline-5-carboxylate + H2O (R03314). Non-enzymatic.
4. (S)-1-Pyrroline-5-carboxylate <=> L-Proline. L-Proline + NADP+ <=> (S)-1-Pyrroline-5-carboxylate + NADPH + H+ (R01251, EC 1.5.1.2). Catalysed by pyrroline-5-carboxylate reductase: proC (LU682_027705).

UDP-Glc biosynthesis, Glc => UDP-Glc (module M00549, complete in this genome):
1. alpha-D-Glucose <=> alpha-D-Glucose 6-phosphate. ATP + alpha-D-Glucose <=> ADP + alpha-D-Glucose 6-phosphate (R01786, EC 2.7.1.2). Catalysed by glucokinase: LU682_005365.
2. alpha-D-Glucose 6-phosphate <=> D-Glucose 1-phosphate. D-Glucose 1-phosphate <=> alpha-D-Glucose 6-phosphate (R00959, EC 5.4.2.2). Catalysed by phosphoglucomutase: pgm (LU682_012115); phosphomannomutase / phosphoglucomutase: LU682_022000, LU682_029035.
3. D-Glucose 1-phosphate <=> UDP-glucose. UTP + D-Glucose 1-phosphate <=> Diphosphate + UDP-glucose (R00289, EC 2.7.7.9). Catalysed by UTP--glucose-1-phosphate uridylyltransferase: galU (LU682_011065).

Betaine biosynthesis, choline => betaine (module M00555, complete in this genome):
1. Choline <=> Betaine aldehyde. Choline + Acceptor <=> Betaine aldehyde + Reduced acceptor (R01025, EC 1.1.99.1). Catalysed by choline dehydrogenase: betA (LU682_027545).
2. Betaine aldehyde <=> Betaine. Betaine aldehyde + NAD+ + H2O <=> Betaine + NADH + 2 H+ (R02565, EC 1.2.1.8). Catalysed by betaine-aldehyde dehydrogenase: LU682_003835, betB (LU682_027540). Alternatively: Betaine aldehyde + NADP+ + H2O <=> Betaine + NADPH + 2 H+ (R02566, EC 1.2.1.8). Catalysed by betaine-aldehyde dehydrogenase: LU682_003835, betB.

Phosphatidylethanolamine (PE) biosynthesis, PA => PS => PE (module M00093, complete in this genome):
1. Phosphatidate <=> CDP-diacylglycerol. CTP + Phosphatidate <=> Diphosphate + CDP-diacylglycerol (R01799, EC 2.7.7.41). Catalysed by phosphatidate cytidylyltransferase: LU682_023175.
2. CDP-diacylglycerol <=> Phosphatidylserine. CDP-diacylglycerol + L-Serine <=> CMP + Phosphatidylserine (R01800, EC 2.7.8.8). Catalysed by CDP-diacylglycerol---serine O-phosphatidyltransferase: pssA (LU682_011675); CDP-diacylglycerol---serine O-phosphatidyltransferase: LU682_003975, pssA (LU682_025505).
3. Phosphatidylserine <=> Phosphatidylethanolamine. Phosphatidylserine <=> Phosphatidylethanolamine + CO2 (R02055, EC 4.1.1.65). Catalysed by phosphatidylserine decarboxylase: asd (LU682_026755).

Arginine biosynthesis, ornithine => arginine (module M00844, complete in this genome):
1. Carbamoyl phosphate + L-Ornithine <=> L-Citrulline. Carbamoyl phosphate + L-Ornithine <=> Orthophosphate + L-Citrulline (R01398, EC 2.1.3.3). Catalysed by ornithine carbamoyltransferase: LU682_005310, argF (LU682_005710).
2. L-Citrulline + L-Aspartate <=> N-(L-Arginino)succinate. ATP + L-Citrulline + L-Aspartate <=> AMP + Diphosphate + N-(L-Arginino)succinate (R01954, EC 6.3.4.5). Catalysed by argininosuccinate synthase: LU682_005755.
3. N-(L-Arginino)succinate <=> L-Arginine + Fumarate. N-(L-Arginino)succinate <=> Fumarate + L-Arginine (R01086, EC 4.3.2.1). Catalysed by argininosuccinate lyase: argH (LU682_000765).

UDP-QuiNAc biosynthesis, UDP-GlcNAc => UDP-QuiNAc (module M01009, complete in this genome):
1. UDP-N-acetyl-alpha-D-glucosamine <=> UDP-2-acetamido-4-dehydro-2,6-dideoxyglucose. UDP-N-acetyl-alpha-D-glucosamine <=> UDP-2-acetamido-4-dehydro-2,6-dideoxyglucose + H2O (R10266, EC 4.2.1.135). Catalysed by UDP-N-acetylglucosamine 4,6-dehydratase: LU682_021850.
2. UDP-2-acetamido-4-dehydro-2,6-dideoxyglucose <=> UDP-2-acetamido-2,6-dideoxy-alpha-D-glucose. UDP-2-acetamido-4-dehydro-2,6-dideoxyglucose + NADPH + H+ <=> UDP-2-acetamido-2,6-dideoxy-alpha-D-glucose + NADP+ (R12556, EC 1.1.1.426). Catalysed by UDP-N-acetyl-alpha-D-quinovosamine dehydrogenase: LU682_021860. Alternatively: UDP-2-acetamido-4-dehydro-2,6-dideoxyglucose + NADH + H+ <=> UDP-2-acetamido-2,6-dideoxy-alpha-D-glucose + NAD+ (R12760, EC 1.1.1.426). Catalysed by UDP-N-acetyl-alpha-D-quinovosamine dehydrogenase: LU682_021860.

GDP-Man biosynthesis, Fru-6P => GDP-Man (module M01000, complete in this genome):
1. D-Fructose 6-phosphate <=> D-Mannose 6-phosphate. D-Mannose 6-phosphate <=> D-Fructose 6-phosphate (R00772, EC 5.3.1.8). Catalysed by mannose-1-phosphate guanylyltransferase / mannose-6-phosphate isomerase: LU682_022005, LU682_025000.
2. D-Mannose 6-phosphate <=> D-Mannose 1-phosphate (R01818, EC 5.4.2.8). Catalysed by phosphomannomutase / phosphoglucomutase: LU682_022000, LU682_029035.
3. D-Mannose 1-phosphate <=> GDP-mannose. GTP + D-Mannose 1-phosphate <=> Diphosphate + GDP-mannose (R00885, EC 2.7.7.13). Catalysed by mannose-1-phosphate guanylyltransferase / mannose-6-phosphate isomerase: LU682_022005, LU682_025000.

GDP-6-deoxy-Tal biosynthesis, GDP-Man => GDP-6-deoxy-Tal (module M01019, complete in this genome):
1. GDP-mannose <=> GDP-4-dehydro-6-deoxy-D-mannose. GDP-mannose <=> GDP-4-dehydro-6-deoxy-D-mannose + H2O (R00888, EC 4.2.1.47). Catalysed by GDPmannose 4,6-dehydratase: gmd (LU682_021880).
